*Fatty Acid Biosynthesis in Leishmania major strain Friedlin
Subsystem of iAC560modified (desmondlun/MOST), a genome-scale metabolic model of Leishmania major strain Friedlin. It holds 51 reactions and 4 genes.

reaction | equation | compartment | EC | gene rule | PMID
FA140ACPH: fatty-acyl-ACP hydrolase | H2O + Myristoyl ACP n C140ACP <=> acyl carrier protein + H + tetradecanoate C140 | cytosol | 3.1.2.14 | - | -
FA160ACPH: fatty-acyl-ACP hydrolase | H2O + Palmitoyl ACP n C160ACP <=> acyl carrier protein + H + hexadecanoate n C160 | cytosol | 3.1.2.14 | - | -
FA180ACPH: fatty-acyl-ACP hydrolase | H2O + Octadecanoyl ACP n C180ACP <=> acyl carrier protein + H + octadecanoate n C180 | cytosol | 3.1.2.14 | - | -
FA181ACPH: fatty-acyl-ACP hydrolase | H2O + Octadecenoyl ACP n C181ACP <=> acyl carrier protein + H + octadecenoate n C181 | cytosol | 3.1.2.14 | - | -
FA182ACPH: fatty-acyl-ACP hydrolase | H2O + Octadecynoyl ACP n C182ACP <=> acyl carrier protein + H + octadecdienoate n C182 | cytosol | 3.1.2.14 | - | -
FA_3ACPH: fatty-acyl-ACP hydrolase | alpha linoyl ACP + H2O <=> acyl carrier protein + Alpha linolenic acid 183 + H | cytosol | 3.1.2.14 | - | -
FA_4ACPH: fatty-acyl-ACP hydrolase | gamma linoyl ACP + H2O <=> acyl carrier protein + Gamma linolenic acid 183 + H | cytosol | 3.1.2.14 | - | -
HDMAT7m: Hexadecanoyl-[acyl-carrier protein]:malonyl-CoA  C-acyltransferase | NAD+ + Palmitoyl ACP n C160ACP <=> H + Hexadecenoyl ACP n C161ACP + Nicotinamide adenine dinucleotide reduced | mitochondria | 1.3.1.10 | LmjF05.0520 | -
FAS_an_m2: anaerobic FAS pathway | cis 9 Hexadecenoyl ACP palmitoleoyl ACP <=> Hexadecenoyl ACP n C161ACP | mitochondria | - | - | -
ACMAT1m: Acyl-[acyl-carrier-protein]:malonyl-[acyl-carrier-protein] C-acyltransferase (decarboxylating) | Acetyl ACP + H + Malonyl acyl carrier protein => acyl carrier protein + Acetoacetyl ACP + CO2 | mitochondria | 2.3.1.41 | LmjF33.2720 | -
ACOATAm: Acetyl-CoA ACP transacylase | acyl carrier protein + Acetyl CoA <=> Acetyl ACP + CoA | mitochondria | 2.3.1.41 | - | -
MCOATAm: Malonyl-CoA-ACO transacylase, mitochondrial | acyl carrier protein + Malonyl CoA <=> CoA + Malonyl acyl carrier protein | mitochondria | 2.3.1.39 | - | -
FAS_an_m1: anaerobic FAS pathway | cis 3 Decenoyl acyl carrier protein + 9 H + 3 Malonyl acyl carrier protein + 6 Nicotinamide adenine dinucleotide phosphate reduced => cis 9 Hexadecenoyl ACP palmitoleoyl ACP + 3 acyl carrier protein + 3 CO2 + 3 H2O + 6 NADP+ | mitochondria | - | - | -
FAS_an_m3: anaerobic FAS pathway | cis 9 Hexadecenoyl ACP palmitoleoyl ACP + 3 H + Malonyl acyl carrier protein + 2 Nicotinamide adenine dinucleotide phosphate reduced => acyl carrier protein + CO2 + H2O + 2 NADP+ + Octadec 11 enoyl ACP | mitochondria | - | - | -
FAS_an_m4: anaerobic FAS pathway | Octadec 11 enoyl ACP <=> Octadecenoyl ACP n C181ACP | mitochondria | - | - | -
FAS_an_m5: anaerobic FAS pathway | Octadec 11 enoyl ACP <=> TVA trans vaccenic acid | mitochondria | - | - | -
FAS_an_m6: anaerobic FAS pathway | NADP+ + TVA trans vaccenic acid <=> H + Nicotinamide adenine dinucleotide phosphate reduced + Octadecynoyl ACP n C182ACP | mitochondria | - | - | -
FAS_an_m7: anaerobic FAS pathway | NADP+ + Octadecynoyl ACP n C182ACP => alpha linoyl ACP + H + Nicotinamide adenine dinucleotide phosphate reduced | mitochondria | - | - | -
FAS_an_m8: anaerobic FAS pathway | NADP+ + Octadecynoyl ACP n C182ACP => gamma linoyl ACP + H + Nicotinamide adenine dinucleotide phosphate reduced | mitochondria | - | - | -
MCMAT2m: Butyryl-[acyl-carrier protein]:malonyl-[acyl-carrier-protein]C-acyltransferase (decarboxylating) | Butyryl acyl carrier protein + H + Malonyl acyl carrier protein => 3 Oxohexanoyl acyl carrier protein + acyl carrier protein + CO2 | mitochondria | 2.3.1.41 | LmjF33.2720 | -
HHYR2m: (3R)-3-Hydroxyhexanoyl-[acyl-carrier-protein]:NADP+ oxidoreductase | 3 Oxohexanoyl acyl carrier protein + H + Nicotinamide adenine dinucleotide phosphate reduced => R 3 Hydroxyhexanoyl acp + NADP+ | mitochondria | 1.1.1.100 | LmjF27.2440 or LmjF24.2030 | -
HHYHL2m: (3R)-3-Hydroxybutanoyl-[acyl-carrier-protein] hydro-lyase | R 3 Hydroxyhexanoyl acp => trans Hex 2 enoyl acp + H2O | mitochondria | 4.2.1.58 | - | -
HEMAT2m: Hexanoyl-[acyl-carrier protein]:malonyl-CoA C-acyltransferase | trans Hex 2 enoyl acp + H + Nicotinamide adenine dinucleotide reduced => Hexanoyl acyl carrier protein + NAD+ | mitochondria | 1.3.1.10 | LmjF05.0520 | -
MCMAT3m: Hexanoyl-[acyl-carrier protein]:malonyl-[acyl-carrier-protein] C-acyltransferase | H + Hexanoyl acyl carrier protein + Malonyl acyl carrier protein => 3 Oxooctanoyl acyl carrier protein + acyl carrier protein + CO2 | mitochondria | 2.3.1.41 | LmjF33.2720 | -
HOCR3m: (3R)-3-Hydroxyoctanoyl-[acyl-carrier-protein]:NADP+ oxidoreductase | 3 Oxooctanoyl acyl carrier protein + H + Nicotinamide adenine dinucleotide phosphate reduced => R 3 Hydroxyoctanoyl acyl carrier protein + NADP+ | mitochondria | 1.1.1.100 | LmjF27.2440 or LmjF24.2030 | -
HOCHL3m: ((3R)-3-Hydroxybutanoyl-[acyl-carrier-protein] hydro-lyase | R 3 Hydroxyoctanoyl acyl carrier protein => trans Oct 2 enoyl acp + H2O | mitochondria | 4.2.1.58 | - | -
OCMAT3m: Octanoyl-[acyl-carrier protein]:malonyl-CoA C-acyltransferase | trans Oct 2 enoyl acp + H + Nicotinamide adenine dinucleotide reduced => NAD+ + Octanoyl acyl carrier protein | mitochondria | 1.3.1.10 | LmjF05.0520 | -
MCMAT4m: Octanoyl-[acyl-carrier protein]:malonyl-[acyl-carrier-protein]   C-acyltransferase (decarboxylating) | H + Malonyl acyl carrier protein + Octanoyl acyl carrier protein => 3 Oxodecanoyl acyl carrier protein + acyl carrier protein + CO2 | mitochondria | 2.3.1.41 | LmjF33.2720 | -
HDER4m: (3R)-3-Hydroxydecanoyl-[acyl-carrier-protein]:NADP+ oxidoreductase | 3 Oxodecanoyl acyl carrier protein + H + Nicotinamide adenine dinucleotide phosphate reduced => 3R 3 Hydroxydecanoyl acyl carrier protein + NADP+ | mitochondria | 1.1.1.100 | LmjF27.2440 or LmjF24.2030 | -
HDEHL4_1m: (3R)-3-Hydroxybutanoyl-[acyl-carrier-protein] hydro-lyase | 3R 3 Hydroxydecanoyl acyl carrier protein => cis 3 Decenoyl acyl carrier protein + H2O | mitochondria | 4.2.1.58 | - | -
HDEHL4_2m: (3R)-hydroxydecanoyl ACP dehyrase (HDDH) | cis 3 Decenoyl acyl carrier protein <=> trans Dec 2 enoyl acyl carrier protein | mitochondria | - | - | -
DEMAT4m: Decanoyl-[acyl-carrier protein]:malonyl-CoA  C-acyltransferase | trans Dec 2 enoyl acyl carrier protein + H + Nicotinamide adenine dinucleotide reduced => Decanoyl acyl carrier protein + NAD+ | mitochondria | 1.3.1.10 | LmjF05.0520 | -
MCMAT5m: Decanoyl-[acyl-carrier protein]:malonyl-[acyl-carrier-protein] C-acyltransferase | Decanoyl acyl carrier protein + H + Malonyl acyl carrier protein => 3 Oxododecanoyl acyl carrier protein + acyl carrier protein + CO2 | mitochondria | 2.3.1.41 | LmjF33.2720 | -
HDDR5m: 3R)-3-Hydroxydodecanoyl-[acyl-carrier-protein]:NADP+ oxidoreductase | 3 Oxododecanoyl acyl carrier protein + H + Nicotinamide adenine dinucleotide phosphate reduced => R 3 Hydroxydodecanoyl acyl carrier protein + NADP+ | mitochondria | 1.1.1.100 | LmjF27.2440 or LmjF24.2030 | -
HDDHL5m: (3R)-3-Hydroxybutanoyl-[acyl-carrier-protein] hydro-lyase | R 3 Hydroxydodecanoyl acyl carrier protein => trans Dodec 2 enoyl acyl carrier protein + H2O | mitochondria | 4.2.1.58 | - | -
DDMAT5m: Dodecanoyl-[acyl-carrier protein]: malonyl-CoA  C-acyltransferase | trans Dodec 2 enoyl acyl carrier protein + H + Nicotinamide adenine dinucleotide reduced => Dodecanoyl ACP n C120ACP + NAD+ | mitochondria | 1.3.1.10 | LmjF05.0520 | -
MCMAT6m: Dodecanoyl-[acyl-carrier-protein]:malonyl-[acyl-carrier-protein]  C-acyltransferase | Dodecanoyl ACP n C120ACP + H + Malonyl acyl carrier protein => 3 Oxotetradecanoyl acyl carrier protein + acyl carrier protein + CO2 | mitochondria | 2.3.1.41 | LmjF33.2720 | -
HTDR6m: 3R)-3-Hydroxytetradecanoyl-[acyl-carrier-protein]:NADP+ oxidoreductase | 3 Oxotetradecanoyl acyl carrier protein + H + Nicotinamide adenine dinucleotide phosphate reduced => 3R 3 Hydroxytetradecanoyl acyl carrier protein + NADP+ | mitochondria | 1.1.1.100 | LmjF27.2440 or LmjF24.2030 | -
HTDHL6m: (3R)-3-Hydroxypalmitoyl-[acyl-carrier-protein] hydro-lyase | 3R 3 Hydroxytetradecanoyl acyl carrier protein => H2O + Tetradecenoyl ACP n C141ACP | mitochondria | 4.2.1.58 | - | -
MAT6m: Myristoyl-[acyl-carrier protein] synthase | H + Nicotinamide adenine dinucleotide reduced + Tetradecenoyl ACP n C141ACP => Myristoyl ACP n C140ACP + NAD+ | mitochondria | 1.3.1.10 | LmjF05.0520 | -
MCMAT7m: Tetradecanoyl-[acyl-carrier-protein]:malonyl-[acyl-carrier-protein]  C-acyltransferase | H + Malonyl acyl carrier protein + Myristoyl ACP n C140ACP => 3 Oxohexadecanoyl acp + acyl carrier protein + CO2 | mitochondria | 2.3.1.41 | LmjF33.2720 | -
HHDR7m: (3R)-3-Hydroxypalmitoyl-[acyl-carrier-protein]:NADP+ oxidoreductase | 3 Oxohexadecanoyl acp + H + Nicotinamide adenine dinucleotide phosphate reduced => 3R 3 Hydroxypalmitoyl acyl carrier protein + NADP+ | mitochondria | 1.1.1.100 | LmjF27.2440 or LmjF24.2030 | -
HHDHL7m: (3R)-3-Hydroxypalmitoyl-[acyl-carrier-protein] hydro-lyase | 3R 3 Hydroxypalmitoyl acyl carrier protein => H2O + Hexadecenoyl ACP n C161ACP | mitochondria | 4.2.1.58 | - | -
HDEHL4m: (3R)-3-Hydroxybutanoyl-[acyl-carrier-protein] hydro-lyase | 3R 3 Hydroxydecanoyl acyl carrier protein => trans Dec 2 enoyl acyl carrier protein + H2O | mitochondria | 4.2.1.58 | - | -
MCMAT8m: Hexadecanoyl-[acyl-carrier-protein]:malonyl-[acyl-carrier-protein]  C-acyltransferase | H + Malonyl acyl carrier protein + Palmitoyl ACP n C160ACP => 3 Oxooctadecanoyl acp + acyl carrier protein + CO2 | mitochondria | 2.3.1.41 | LmjF33.2720 | -
HODR8m: (3R)-3-Hydroxyoctadecanoyl-[acyl-carrier-protein]:NADP+ oxidoreductase | 3 Oxooctadecanoyl acp + H + Nicotinamide adenine dinucleotide phosphate reduced => 3R 3 Hydroxyoctadecanoyl acyl carrier protein + NADP+ | mitochondria | 1.1.1.100 | LmjF27.2440 or LmjF24.2030 | -
HODHL8m: (3R)-3-Hydroxyoctadecanoyl-[acyl-carrier-protein] hydro-lyase | 3R 3 Hydroxyoctadecanoyl acyl carrier protein => trans Octadec 2 enoyl acyl carrier protein + H2O | mitochondria | 4.2.1.58 | - | -
OCDMAT8m: Octadecanoyl-[acyl-carrier protein]:malonyl-CoA  C-acyltransferase | trans Octadec 2 enoyl acyl carrier protein + H + Nicotinamide adenine dinucleotide reduced => NAD+ + Octadecanoyl ACP n C180ACP | mitochondria | 1.3.1.10 | LmjF05.0520 | -
HBUR1m: (3R)-3-Hydroxybutanoyl-[acyl-carrier protein]:NADP+ oxidoreductase | Acetoacetyl ACP + H + Nicotinamide adenine dinucleotide phosphate reduced => 3R 3 Hydroxybutanoyl acyl carrier protein + NADP+ | mitochondria | 1.1.1.100 | LmjF27.2440 or LmjF24.2030 | -
HBUHL1m: (3R)-3-Hydroxybutanoyl-[acyl-carrier-protein] hydro-lyase | 3R 3 Hydroxybutanoyl acyl carrier protein => But 2 enoyl acyl carrier protein + H2O | mitochondria | 4.2.1.58 | - | -
BTMAT1m: Butyryl-[acyl-carrier protein]:malonyl-CoA C-acyltransferase | But 2 enoyl acyl carrier protein + H + Nicotinamide adenine dinucleotide reduced => Butyryl acyl carrier protein + NAD+ | mitochondria | 1.3.1.10 | LmjF05.0520 | -

Genes: LmjF33.2720, LmjF05.0520, LmjF27.2440, LmjF24.2030